One subsystem of Path2Models BMID000000142492, a genome-scale metabolic model of Mycobacterium smegmatis (strain ATCC 700084 / mc(2)155): 13 reactions and 15 genes.
The model assigns no subsystems; reactions are grouped by the KEGG pathway of their KEGG reaction, so a group may be only a fragment of its pathway. Arrows are two-way because the pipeline did not curate directions.

- glycerone phosphate <-> D-glyceraldehyde 3-phosphate in the intracellular. D-glyceraldehyde-3-phosphate aldose-ketose-isomerase (EC 5.3.1.1), encoded by MSMEI_3008 or MSMEI_6603. KEGG R01015.
- beta-D-glucose 6-phosphate(2-) <-> 1D-myo-inositol 3-phosphate(2-) in the intracellular. 1D-myo-inositol-3-phosphate lyase (isomerizing) (EC 5.5.1.4), encoded by MSMEI_6720. KEGG R07324.
- H2O + 1D-myo-inositol 3-phosphate(2-) <-> myo-inositol + phosphate in the intracellular. 1D-myo-Inositol 3-phosphate phosphohydrolase (EC 3.1.3.25), encoded by MSMEI_2692 or MSMEI_3036 or MSMEI_3128. KEGG R01187.
- H(+) + NADH(2-) + 2,4,6/3,5-pentahydroxycyclohexanone <-> myo-inositol + NAD(+) in the intracellular. myo-Inositol:NAD+ 2-oxidoreductase (EC 1.1.1.18), encoded by MSMEI_4532 or MSMEI_4547. KEGG R01183.
- H2O + 1D-myo-inositol 4-phosphate(2-) <-> myo-inositol + phosphate in the intracellular. 1D-myo-Inositol 4-phosphate phosphohydrolase (EC 3.1.3.25), encoded by MSMEI_2692 or MSMEI_3036 or MSMEI_3128. KEGG R01186.
- H2O + 1D-myo-inositol 1-phosphate(2-) <-> myo-inositol + phosphate in the intracellular. 1D-myo-Inositol 1-phosphate phosphohydrolase (EC 3.1.3.25), encoded by MSMEI_2692 or MSMEI_3036 or MSMEI_3128. KEGG R01185.
- CoA + 3-oxopropanoate + NAD(+) <-> NADH(2-) + CO(2) + acetyl-CoA(4-) in the intracellular. 3-Oxopropanoate:NAD+ oxidoreductase (decarboxylating, CoA-acetylating) (EC 1.2.1.-, 1.2.1.18, 1.2.1.27), encoded by MSMEI_1462 or MSMEI_2387. KEGG R00705.
- CO(2) + acetyl-CoA(4-) + NADPH <-> CoA + 3-oxopropanoate + NADP(+) in the intracellular. 3-Oxopropanoate:NADP+ oxidoreductase (decarboxylating, CoA-acetylating) (EC 1.2.1.-, 1.2.1.18), encoded by MSMEI_1462 or MSMEI_2387. KEGG R00706.
- H(+) + NADH(2-) + 2D-2,3,5/4,6-pentahydroxycyclohexanone <-> 1D-chiro-inositol + NAD(+) in the intracellular. D-chiro-inositol:NAD+ oxidoreductase (EC 1.1.1.18, 1.1.1.n6), encoded by MSMEI_4532 or MSMEI_4547. KEGG R09951.
- H(+) + 3D-3,5/4-trihydroxycyclohexane-1,2-dione + H2O <-> 2,4,6/3,5-pentahydroxycyclohexanone in the intracellular. 2,4,6/3,5-Pentahydroxycyclohexanone hydro-lyase (EC 4.2.1.44), encoded by MSMEI_4533 or MSMEI_4546. KEGG R02782.
- H(+) + 3D-3,5/4-trihydroxycyclohexane-1,2-dione + H2O <-> H(+) + 5-deoxy-D-glucuronate in the intracellular. 3D-(3,5/4)-Trihydroxycyclohexane-1,2-dione acylhydrolase (decyclizing) (EC 3.7.1.-, 3.7.1.n2), encoded by MSMEI_4545. KEGG R08603.
- 5-dehydro-2-deoxy-D-gluconate <-> 5-deoxy-D-glucuronate in the intracellular. 5-Deoxy-glucuranate isomerase (EC 5.3.1.-, 5.3.1.n1), encoded by MSMEI_4544. KEGG R08503.
- H(+) + 6-phosphonato-5-dehydro-2-deoxy-D-gluconate(3-) + ADP <-> 5-dehydro-2-deoxy-D-gluconate + ATP in the intracellular. ATP:5-dehydro-2-deoxy-D-gluconate 6-phosphotransferase (EC 2.7.1.92), encoded by MSMEI_4542. KEGG R05661.

Subsystem: Inositol phosphate metabolism